iJL197 (jclachance/iJL208): Cell Enveloppe Biosynthesis
Organism: an organism or community that the file does not name
5 reactions and 4 genes.

1. UTP-glucose-1-phosphate uridylyltransferase (irreversible), EC 2.7.7.64, 2.7.7.9
   D-Glucose 1-phosphate + H+ + UTP → Phosphate + UDPglucose  (cytosol)
   Genes: hit1 [Mfl245]

2. UDP glycosyltransferase M. florum
   1,2-Diacyl-sn-glycerol + GDP-D-mannose + 2 UDP-N-acetyl-D-glucosamine + 5 UDPglucose → Capsular polysaccharide M. florum + GDP + 7 UDP  (cytosol)
   Genes: Mfl568

3. Capsular Polysaccharide flipase
   Capsular polysaccharide M. florum [cytosol] → Capsular polysaccharide M. florum [extracellular space]
   Genes: Mfl562

4. Phosphoglucomutase, EC 5.4.2.2, 5.4.2.5
   D-Glucose 1-phosphate ⇌ D-Glucose 6-phosphate  (cytosol)
   Genes: Mfl120

5. Phosphomannomutase, EC 5.4.2.8
   D-Mannose 1-phosphate ⇌ D-Mannose 6-phosphate  (cytosol)
   Genes: Mfl120

Genes: Mfl562, hit1, Mfl120, Mfl568